Organism: Bos taurus
Category: Metabolite Pathway / Metabolic
Propagated by homology from SMP0042550

Summary
A triglyceride (TG, triacylglycerol, TAG, or triacylglyceride) is an ester derived from glycerol and three fatty acids. Triglycerides are the main constituents of body fat in humans and other animals, as well as vegetable fat. They are also present in the blood to enable the bidirectional transference of adipose fat and blood glucose from the liver, and are a major component of human skin oils (Wikipedia). De novo biosynthesis of triglycerides is also known as the phosphatidic acid pathway, and it is mainly associated with the liver and adipose tissue. All membrane-localized enzymes are coloured dark green in the image. First, dihydroxyacetone phosphate (or glycerone phosphate) from glycolysis is used by the cytosolic enzyme glycerol-3-phosphate dehydrogenase [NAD(+)] to synthesize sn-glycerol 3-phosphate. Second, the mitochondrial outer membrane enzyme glycerol-3-phosphate acyltransferase esterifies an acyl-group to the sn-1 position of sn-glycerol 3-phosphate to form 1-acyl-sn-glycerol 3-phosphate (lysophosphatidic acid or LPA). The next three steps are localized to the endoplasmic reticulum membrane. The enzyme 1-acyl-sn-glycerol-3-phosphate acyltransferase converts LPA into phosphatidic acid (1,2-diacyl-sn-glycerol 3-phosphate) by esterifying an acyl-group to the sn-2 position of the glycerol backbone. Next, magnesium-dependent phosphatidate phosphatase catalyzes the conversion of phosphatidic acid into diacylglycerol. Last, the enzyme diacylglycerol O-acyltransferase synthesizes triacylglycerol from diacylglycerol and a fatty acyl-CoA.

Proteins
Glycerol-3-phosphate dehydrogenase [NAD(+)], cytoplasmic (GPD1, Q5EA88); Dihydroxyacetone phosphate acyltransferase (GNPAT, A4IF87); Lipin 1 (LPIN1, E1BPE8); Diacylglycerol O-acyltransferase 1 (DGAT1, Q8MK44); 1-acyl-sn-glycerol-3-phosphate acyltransferase alpha (AGPAT1, Q95JH2)

Metabolites
Anteisotridecanoyl-CoA; Coenzyme A; DG(i-24:0/14:0/0:0); Dihydroxyacetone phosphate; Glycerol 3-phosphate; Hydrogen Ion; Isotetracosanoyl-CoA; LPA(i-24:0/0:0); NAD; NADH; PA(i-24:0/14:0); Phosphate; TG(i-24:0/14:0/a-13:0); Tetradecanoyl-CoA; Water

Reactions
1. NADH + Dihydroxyacetone phosphate + Hydrogen Ion => NAD + Glycerol 3-phosphate; enzyme: Glycerol-3-phosphate dehydrogenase [NAD(+)], cytoplasmic (GPD1)
2. Isotetracosanoyl-CoA + Glycerol 3-phosphate => Coenzyme A + LPA(i-24:0/0:0); enzyme: Dihydroxyacetone phosphate acyltransferase (GNPAT)
3. Transport: LPA(i-24:0/0:0) [Mitochondrial Outer Membrane] => LPA(i-24:0/0:0) [Endoplasmic Reticulum Membrane]
4. LPA(i-24:0/0:0) + Tetradecanoyl-CoA => Coenzyme A + PA(i-24:0/14:0); enzyme: 1-acyl-sn-glycerol-3-phosphate acyltransferase alpha (AGPAT1)
5. Water + PA(i-24:0/14:0) => Phosphate + DG(i-24:0/14:0/0:0); enzyme: Lipin 1 (LPIN1)
6. Anteisotridecanoyl-CoA + DG(i-24:0/14:0/0:0) => Coenzyme A + TG(i-24:0/14:0/a-13:0); enzyme: Diacylglycerol O-acyltransferase 1 (DGAT1)

Linked pathways
Glycolysis via Dihydroxyacetone phosphate

References
PMID 8944226, PMID 16305752, PMID 11860120, PMID 19393038, PMID 11827942, PMID 12077321

Pathway: De Novo Triacylglycerol Biosynthesis TG(i-24:0/14:0/a-13:0) (SMP0111714, PW112757)